A KEGG organism pathway
Organism: Arthrobacter sp. U41 (Prokaryotes > Bacteria > Actinomycetota > Arthrobacter)
The steps and any description are KEGG's general ones. This genome's genes are matched to them by orthology.

Genes:
* ASPU41_01170: tRNA-Met [K14230]
* ASPU41_12025: tRNA-Met [K14230]
* ASPU41_19675: tRNA-Met [K14230]
* ASPU41_19680: tRNA-Met [K14230]
* ASPU41_04260: molecular chaperone DnaK [K04043]
* ASPU41_00440: chaperonin GroL [K04077; EC 5.6.1.7]
* ASPU41_09400: chaperonin GroL [K04077; EC 5.6.1.7]

Name of this pathway: Integrated stress response (ISR) signaling pathway - Arthrobacter sp. U41
KEGG pathway aru04156
Class: Cellular Processes > Cell growth and death
